Pentose phosphate pathway in Lacticaseibacillus casei
Subsystem of Lactobacillus casei strain P5 (Tjmoutinho/Lactobacillus), a genome-scale metabolic model of Lacticaseibacillus casei. It holds 18 reactions and 22 genes.
The model file names no subsystems; reactions are grouped by the subsystem or pathway that their identifiers have in BiGG, VMH, KEGG or MetaCyc, so a group may be only a fragment of its pathway.

- NAD + beta-D-Glucose <=> NADH + H+ + Gluconolactone in the cytosol. beta-D-Glucose:NAD+ 1-oxoreductase (EC 1.1.1.118, 1.1.1.47), encoded by 1582__SBML_DOTgSBML_DOT__peg_._1950 or 1582__SBML_DOTgSBML_DOT__peg_._1950.
- NADP + beta-D-Glucose <=> NADPH + H+ + Gluconolactone in the cytosol. beta-D-Glucose:NADP+ 1-oxoreductase (EC 1.1.1.119, 1.1.1.47), encoded by 1582__SBML_DOTgSBML_DOT__peg_._1950 or 1582__SBML_DOTgSBML_DOT__peg_._1950.
- ATP + D-Ribose <=> ADP + H+ + ribose-5-phosphate in the cytosol. ATP:D-ribose 5-phosphotransferase (EC 2.7.1.15), encoded by 1582__SBML_DOTgSBML_DOT__peg_._3141.
- ATP + ribose-5-phosphate <=> AMP + H+ + PRPP in the cytosol. ATP:D-ribose-5-phosphate diphosphotransferase (EC 2.7.6.1), encoded by 1582__SBML_DOTgSBML_DOT__peg_._3023 or 1582__SBML_DOTgSBML_DOT__peg_._652.
- Ribose 1-phosphate <=> ribose-5-phosphate in the cytosol. D-Ribose 1,5-phosphomutase (EC 5.4.2.2, 5.4.2.7), encoded by 1582__SBML_DOTgSBML_DOT__peg_._1778 or 1582__SBML_DOTgSBML_DOT__peg_._2580.
- ATP + 2-keto-3-deoxygluconate <=> ADP + H+ + 2-Keto-3-deoxy-6-phosphogluconate in the cytosol. ATP:2-dehydro-3-deoxy-D-gluconate 6-phosphotransferase (EC 2.7.1.178, 2.7.1.45), encoded by 1582__SBML_DOTgSBML_DOT__peg_._1256 or 1582__SBML_DOTgSBML_DOT__peg_._3150.
- 2-Keto-3-deoxy-6-phosphogluconate <=> Pyruvate + Glyceraldehyde3-phosphate in the cytosol. 2-dehydro-3-deoxy-D-gluconate-6-phosphate D-glyceraldehyde-3-phosphate-lyase (EC 4.1.2.-, 4.1.2.14), encoded by (1582__SBML_DOTgSBML_DOT__peg_._1757 or 1582__SBML_DOTgSBML_DOT__peg_._1765) and 1582__SBML_DOTgSBML_DOT__peg_._1757.
- Glyceraldehyde3-phosphate + Sedoheptulose7-phosphate <=> D-fructose-6-phosphate + D-Erythrose4-phosphate in the cytosol. sedoheptulose-7-phosphate:D-glyceraldehyde-3-phosphate glyceronetransferase (EC 2.2.1.2), encoded by 1582__SBML_DOTgSBML_DOT__peg_._2048.
- deoxyribose-5-phosphate <=> Acetaldehyde + Glyceraldehyde3-phosphate in the cytosol. 2-deoxy-D-ribose-5-phosphate acetaldehyde-lyase (D-glyceraldehyde-3-phosphate-forming) (EC 4.1.2.4), encoded by 1582__SBML_DOTgSBML_DOT__peg_._1777 or 1582__SBML_DOTgSBML_DOT__peg_._708.
- ATP + Glycerate <=> ADP + H+ + 2-Phospho-D-glycerate in the cytosol. ATP:(R)-glycerate 2-phosphotransferase (EC 2.7.1.-, 2.7.1.165, 2.7.1.31), encoded by 1582__SBML_DOTgSBML_DOT__peg_._1170.
- deoxyribose-1-phosphate <=> deoxyribose-5-phosphate in the cytosol. 2-Deoxy-D-ribose 1-phosphate 1,5-phosphomutase (EC 5.4.2.7), encoded by 1582__SBML_DOTgSBML_DOT__peg_._1778.
- ADP + H+ + deoxyribose-5-phosphate <=> ATP + Thyminose in the cytosol. Deoxyribokinase (EC 2.7.1.15), encoded by 1582__SBML_DOTgSBML_DOT__peg_._3141.
- ATP + GLCN <=> ADP + H+ + 6-Phospho-D-gluconate in the cytosol. ATP:D-Gluconate 6-phosphotransferase (EC 2.7.1.12), encoded by 1582__SBML_DOTgSBML_DOT__peg_._461 or 1582__SBML_DOTgSBML_DOT__peg_._461.
- NADP + 6-Phospho-D-gluconate => NADPH + CO2 + D-Ribulose5-phosphate in the cytosol. 6-Phospho-D-gluconate:NADP+ 2-oxidoreductase (decarboxylating) (EC 1.1.1.351, 1.1.1.44), encoded by 1582__SBML_DOTgSBML_DOT__peg_._2246 or 1582__SBML_DOTgSBML_DOT__peg_._462.
- D-Ribulose5-phosphate <=> D-Xylulose5-phosphate in the cytosol. D-Ribulose-5-phosphate 3-epimerase (EC 5.1.3.1), encoded by 1582__SBML_DOTgSBML_DOT__peg_._2307 or 1582__SBML_DOTgSBML_DOT__peg_._2447.
- Phosphate + D-Xylulose5-phosphate => H2O + Glyceraldehyde3-phosphate + Acetylphosphate in the cytosol. D-Xylulose 5-phosphate D-glyceraldehyde-3-phosphate-lyase (adding phosphate; acetyl-phosphate-forming) (EC 4.1.2.22, 4.1.2.9), encoded by 1582__SBML_DOTgSBML_DOT__peg_._1061.
- NADP + beta-D-Glucose 6-phosphate <=> NADPH + H+ + 6-phospho-D-glucono-1-5-lactone in the cytosol. beta-D-Glucose-6-phosphate:NADP+ 1-oxoreductase (EC 1.1.1.49), encoded by 1582__SBML_DOTgSBML_DOT__peg_._1337.
- H2O + 6-phospho-D-glucono-1-5-lactone => H+ + 6-Phospho-D-gluconate in the cytosol. 6-Phospho-D-glucono-1,5-lactone lactonohydrolase (EC 3.1.1.31), encoded by 1582__SBML_DOTgSBML_DOT__peg_._543.

Genes: 1582__SBML_DOTgSBML_DOT__peg_._1950, 1582__SBML_DOTgSBML_DOT__peg_._1757, 1582__SBML_DOTgSBML_DOT__peg_._1765, 1582__SBML_DOTgSBML_DOT__peg_._3141, 1582__SBML_DOTgSBML_DOT__peg_._1256, 1582__SBML_DOTgSBML_DOT__peg_._3150, 1582__SBML_DOTgSBML_DOT__peg_._2307, 1582__SBML_DOTgSBML_DOT__peg_._2447, 1582__SBML_DOTgSBML_DOT__peg_._1170, 1582__SBML_DOTgSBML_DOT__peg_._543, 1582__SBML_DOTgSBML_DOT__peg_._2048, 1582__SBML_DOTgSBML_DOT__peg_._1778, 1582__SBML_DOTgSBML_DOT__peg_._1777, 1582__SBML_DOTgSBML_DOT__peg_._708, 1582__SBML_DOTgSBML_DOT__peg_._3023, 1582__SBML_DOTgSBML_DOT__peg_._652, 1582__SBML_DOTgSBML_DOT__peg_._2246, 1582__SBML_DOTgSBML_DOT__peg_._462, 1582__SBML_DOTgSBML_DOT__peg_._1061, 1582__SBML_DOTgSBML_DOT__peg_._461, 1582__SBML_DOTgSBML_DOT__peg_._1337, 1582__SBML_DOTgSBML_DOT__peg_._2580